De Novo Triacylglycerol Biosynthesis TG(8:0/a-21:0/a-21:0) (SMP0037474, PW038377)

Organism: Homo sapiens
Category: Metabolic

Description
A triglyceride (TG, triacylglycerol, TAG, or triacylglyceride) is an ester derived from glycerol and three fatty acids. Triglycerides are the main constituents of body fat in humans and other animals, as well as vegetable fat. They are also present in the blood to enable the bidirectional transference of adipose fat and blood glucose from the liver, and are a major component of human skin oils. (Wikipedia) De novo biosynthesis of triglycerides is also known as the phosphatidic acid pathway, and it is mainly associated with the liver and adipose tissue. All membrane-localized enzymes are coloured dark green in the image. First, dihydroxyacetone phosphate (or glycerone phosphate) from glycolysis is used by the cytosolic enzyme glycerol-3-phosphate dehydrogenase [NAD(+)] to synthesize sn-glycerol 3-phosphate. Second, the mitochondrial outer membrane enzyme glycerol-3-phosphate acyltransferase esterifies an acyl-group to the sn-1 position of sn-glycerol 3-phosphate to form 1-acyl-sn-glycerol 3-phosphate (lysophosphatidic acid or LPA). The next three steps are localized to the endoplasmic reticulum membrane. The enzyme 1-acyl-sn-glycerol-3-phosphate acyltransferase converts LPA into phosphatidic acid (1,2-diacyl-sn-glycerol 3-phosphate) by esterifying an acyl-group to the sn-2 position of the glycerol backbone. Next, magnesium-dependent phosphatidate phosphatase catalyzes the conversion of phosphatidic acid into diacylglycerol. Last, the enzyme diacylglycerol O-acyltransferase synthesizes triacylglycerol from diacylglycerol and a fatty acyl-CoA.

Reactions and transport
1. NADH + Dihydroxyacetone phosphate + Hydrogen Ion => NAD + Glycerol 3-phosphate; enzyme: Glycerol-3-phosphate dehydrogenase [NAD(+)], cytoplasmic (GPD1)
2. Octanoyl-CoA + Glycerol 3-phosphate => Coenzyme A + LPA(8:0/0:0); enzyme: Glycerol-3-phosphate acyltransferase 1, mitochondrial (GPAM)
3. LPA(8:0/0:0) + Anteisoheneicosanoyl-CoA => Coenzyme A + PA(8:0/a-21:0); enzyme: 1-acyl-sn-glycerol-3-phosphate acyltransferase alpha (AGPAT1)
4. Water + PA(8:0/a-21:0) => DG(8:0/a-21:0/0:0) + Phosphate; enzyme: Phosphatidate phosphatase LPIN1 (LPIN1)
5. Anteisoheneicosanoyl-CoA + DG(8:0/a-21:0/0:0) => TG(8:0/a-21:0/a-21:0) + Coenzyme A; enzyme: Diacylglycerol O-acyltransferase 1 (DGAT1)

Linked pathways
Glycolysis via Dihydroxyacetone phosphate

Proteins
Glycerol-3-phosphate acyltransferase 1, mitochondrial (GPAM, Q9HCL2); Glycerol-3-phosphate dehydrogenase [NAD(+)], cytoplasmic (GPD1, P21695); 1-acyl-sn-glycerol-3-phosphate acyltransferase alpha (AGPAT1, Q99943); Diacylglycerol O-acyltransferase 1 (DGAT1, O75907); Phosphatidate phosphatase LPIN1 (LPIN1, Q14693)

Metabolites
Anteisoheneicosanoyl-CoA; Coenzyme A; DG(8:0/a-21:0/0:0); Dihydroxyacetone phosphate; Glycerol 3-phosphate; Hydrogen Ion; LPA(8:0/0:0); NAD; NADH; Octanoyl-CoA; PA(8:0/a-21:0); Phosphate; TG(8:0/a-21:0/a-21:0); Water

References
PMID 18238778, PMID 21873652, PMID 16214399, PMID 8944226, PMID 24549054, PMID 7772607, PMID 14702039, PMID 17974005